Glutathione metabolism in Falsihalocynthiibacter arcticus
Subsystem of KBase model GCF_000812665.2, a genome-scale metabolic model of Falsihalocynthiibacter arcticus. It holds 4 reactions and 10 genes.
The model file names no subsystems; reactions are grouped by the subsystem or pathway that their identifiers have in BiGG, VMH, KEGG or MetaCyc, so a group may be only a fragment of its pathway.

reaction | equation | compartment | EC | gene rule | PMID
rxn00351_c0: gamma-L-Glutamyl-L-cysteine:glycine ligase (ADP-forming) | ATP + Glycine + gamma-Glutamylcysteine → ADP + Phosphate + GSH + H+ | cytosol | 6.3.2.3 | RC74_RS09540 | -
rxn00350_c0: glutathione gamma-glutamylaminopeptidase | H2O + GSH ⇌ L-Glutamate + Cys-Gly | cytosol | 2.3.2.2, 3.4.19.13 | RC74_RS05360 and RC74_RS19215 | -
rxn00650_c0: L-cysteinylglycine dipeptidase | H2O + Cys-Gly ⇌ Glycine + L-Cysteine | cytosol | 3.4.11.1, 3.4.11.2, 3.4.11.23 | (RC74_RS04550 and RC74_RS11110) or RC74_RS19380 or RC74_RS17850 or RC74_RS20095 or RC74_RS04675 | -
rxn00086_c0: glutathione:NADP+ oxidoreductase | NADP + 2 GSH ⇌ NADPH + H+ + Oxidized glutathione | cytosol | 1.6.4.2, 1.8.1.7 | RC74_RS00345 | -

Genes: RC74_RS09540, RC74_RS04550, RC74_RS11110, RC74_RS19380, RC74_RS17850, RC74_RS20095, RC74_RS04675, RC74_RS05360, RC74_RS19215, RC74_RS00345